Fatty acid elongation in Geobacillus sp. (strain C56-T3)
Subsystem of Path2Models BMID000000141123, a genome-scale metabolic model of Geobacillus sp. (strain C56-T3). It holds 25 reactions and 26 genes.
The model assigns no subsystems; reactions are grouped by the KEGG pathway of their KEGG reaction, so a group may be only a fragment of its pathway. Arrows are two-way because the pipeline did not curate directions.

1. butanoyl-CoA:acetyl-CoA C-butanoyltransferase, EC 2.3.1.155, 2.3.1.16, 2.3.1.9
   CoA + 3-oxohexanoyl-CoA <=> acetyl-CoA(4-) + butanoyl-CoA  (intracellular)
   Genes: GC56T3_1853 or GC56T3_2069 or GC56T3_3381 or GC56T3_0496

2. Hexanoyl-CoA:acetyl-CoA C-acyltransferase, EC 2.3.1.155, 2.3.1.16, 2.3.1.9
   CoA + 3-oxooctanoyl-CoA <=> acetyl-CoA(4-) + hexanoyl-CoA  (intracellular)
   Genes: GC56T3_0496

3. Octanoyl-CoA:acetyl-CoA C-acyltransferase, EC 2.3.1.155, 2.3.1.16, 2.3.1.9
   CoA + 3-oxodecanoyl-CoA <=> acetyl-CoA(4-) + octanoyl-CoA(4-)  (intracellular)
   Genes: GC56T3_0496

4. Decanoyl-CoA:acetyl-CoA C-acyltransferase, EC 2.3.1.155, 2.3.1.16, 2.3.1.9
   CoA + 3-oxolauroyl-CoA <=> acetyl-CoA(4-) + decanoyl-CoA  (intracellular)
   Genes: GC56T3_0496

5. Lauroyl-CoA:acetyl-CoA C-acyltransferase, EC 2.3.1.155, 2.3.1.16, 2.3.1.9
   CoA + 3-oxotetradecanoyl-CoA <=> acetyl-CoA(4-) + lauroyl-CoA(4-)  (intracellular)
   Genes: GC56T3_0496

6. myristoyl-CoA:acetylCoA C-myristoyltransferase, EC 2.3.1.155, 2.3.1.16, 2.3.1.9
   CoA + 3-oxopalmitoyl-CoA(4-) <=> acetyl-CoA(4-) + myristoyl-CoA(4-)  (intracellular)
   Genes: GC56T3_0496

7. trans-Tetradec-2-enoyl-CoA reductase, EC 1.3.1.38, 1.3.1.8
   H(+) + NADPH + trans-tetradec-2-enoyl-CoA <=> myristoyl-CoA(4-) + NADP(+)  (intracellular)
   Genes: GC56T3_0712 or GC56T3_2544

8. hexadecanoyl-CoA:NADP+ trans-2-oxidoreductase, EC 1.3.1.38, 1.3.1.8
   H(+) + (E)-hexadec-2-enoyl-CoA + NADPH <=> NADP(+) + palmitoyl-CoA  (intracellular)
   Genes: GC56T3_0712 or GC56T3_2544

9. trans-Dodec-2-enoyl-CoA reductase, EC 1.3.1.38, 1.3.1.8
   H(+) + NADPH + trans-dodec-2-enoyl-CoA(4-) <=> lauroyl-CoA(4-) + NADP(+)  (intracellular)
   Genes: GC56T3_0712 or GC56T3_2544

10. trans-Dec-2-enoyl-CoA reductase, EC 1.3.1.38, 1.3.1.8
   H(+) + trans-dec-2-enoyl-CoA + NADPH <=> decanoyl-CoA + NADP(+)  (intracellular)
   Genes: GC56T3_0712 or GC56T3_2544

11. trans-Oct-2-enoyl-CoA reductase, EC 1.3.1.38, 1.3.1.8
   H(+) + NADPH + trans-oct-2-enoyl-CoA <=> octanoyl-CoA(4-) + NADP(+)  (intracellular)
   Genes: GC56T3_0712 or GC56T3_2544

12. trans-Hex-2-enoyl-CoA reductase, EC 1.3.1.38, 1.3.1.8
   H(+) + NADPH + trans-hex-2-enoyl-CoA <=> NADP(+) + hexanoyl-CoA  (intracellular)
   Genes: GC56T3_0712 or GC56T3_2544

13. Palmitoyl-CoA hydrolase, EC 3.1.2.2, 3.1.2.22
   H2O + palmitoyl-CoA <=> H(+) + palmitate + CoA  (intracellular)
   Genes: GC56T3_0710 or GC56T3_0803 or GC56T3_1376 or GC56T3_2542 or GC56T3_2893 or MetaCyc_GI2V_706_MONOMER or MetaCyc_GI2V_1793_MONOMER

14. (S)-hydroxyhexanoyl-CoA:NAD+ oxidoreductase, EC 1.1.1.211, 1.1.1.35
   H(+) + NADH(2-) + 3-oxohexanoyl-CoA <=> (S)-3-hydroxyhexanoyl-CoA + NAD(+)  (intracellular)
   Genes: GC56T3_0495

15. (S)-Hydroxyhexanoyl-CoA hydro-lyase, EC 4.2.1.-, 4.2.1.17, 4.2.1.74
   H2O + trans-hex-2-enoyl-CoA <=> (S)-3-hydroxyhexanoyl-CoA  (intracellular)
   Genes: GC56T3_0805 or GC56T3_1489

16. (S)-hydroxyoctanoyl-CoA:NAD+ oxidoreductase, EC 1.1.1.211, 1.1.1.35
   H(+) + NADH(2-) + 3-oxooctanoyl-CoA <=> (S)-3-hydroxyoctanoyl-CoA + NAD(+)  (intracellular)
   Genes: GC56T3_0495

17. (S)-Hydroxyoctanoyl-CoA hydro-lyase, EC 4.2.1.17, 4.2.1.74
   H2O + trans-oct-2-enoyl-CoA <=> (S)-3-hydroxyoctanoyl-CoA  (intracellular)
   Genes: GC56T3_0805 or GC56T3_1489

18. (S)-hydroxydecanoyl-CoA:NAD+ oxidoreductase, EC 1.1.1.211, 1.1.1.35
   H(+) + NADH(2-) + 3-oxodecanoyl-CoA <=> (S)-3-hydroxydecanoyl-CoA + NAD(+)  (intracellular)
   Genes: GC56T3_0495

19. (S)-Hydroxydecanoyl-CoA hydro-lyase, EC 4.2.1.17, 4.2.1.74
   H2O + trans-dec-2-enoyl-CoA <=> (S)-3-hydroxydecanoyl-CoA  (intracellular)
   Genes: GC56T3_0805 or GC56T3_1489 or MetaCyc_GI2V_782_MONOMER or MetaCyc_GI2V_874_MONOMER or MetaCyc_GI2V_1566_MONOMER or MetaCyc_GI2V_1567_MONOMER or MetaCyc_GI2V_1595_MONOMER or MetaCyc_GI2V_1690_MONOMER or MetaCyc_GI2V_1919_MONOMER or MetaCyc_GI2V_1995_MONOMER or MetaCyc_GI2V_2163_MONOMER or MetaCyc_GI2V_2558_MONOMER

20. (S)-3-hydroxydodecanoyl-CoA:NAD+ oxidoreductase, EC 1.1.1.211, 1.1.1.35
   H(+) + NADH(2-) + 3-oxolauroyl-CoA <=> (S)-3-hydroxylauroyl-CoA + NAD(+)  (intracellular)
   Genes: GC56T3_0495

21. (S)-3-Hydroxydodecanoyl-CoA hydro-lyase, EC 4.2.1.17, 4.2.1.74
   H2O + trans-dodec-2-enoyl-CoA(4-) <=> (S)-3-hydroxylauroyl-CoA  (intracellular)
   Genes: GC56T3_0805 or GC56T3_1489

22. (S)-3-Hydroxytetradecanoyl-CoA:NAD+ oxidoreductase, EC 1.1.1.211, 1.1.1.35
   H(+) + NADH(2-) + 3-oxotetradecanoyl-CoA <=> (S)-3-hydroxytetradecanoyl-CoA + NAD(+)  (intracellular)
   Genes: GC56T3_0495

23. (S)-3-Hydroxytetradecanoyl-CoA hydro-lyase, EC 4.2.1.17, 4.2.1.74
   H2O + trans-tetradec-2-enoyl-CoA <=> (S)-3-hydroxytetradecanoyl-CoA  (intracellular)
   Genes: GC56T3_0805 or GC56T3_1489

24. (S)-3-Hydroxyhexadecanoyl-CoA:NAD+ oxidoreductase, EC 1.1.1.211, 1.1.1.35
   H(+) + NADH(2-) + 3-oxopalmitoyl-CoA(4-) <=> NAD(+) + (S)-3-hydroxypalmitoyl-CoA  (intracellular)
   Genes: GC56T3_0495

25. (S)-3-Hydroxyhexadecanoyl-CoA hydro-lyase, EC 4.2.1.17, 4.2.1.74
   H2O + (E)-hexadec-2-enoyl-CoA <=> (S)-3-hydroxypalmitoyl-CoA  (intracellular)
   Genes: GC56T3_0805 or GC56T3_1489